One subsystem of recon3d_qflux (kemplab/FBA-pipeline), a genome-scale metabolic model of Homo sapiens: 18 reactions and 50 genes.

1. 2-Hydroxybutyrate:NAD+ Oxidoreductase, EC 1.1.1.27
   NAD+ + 2-Hydroxybutyrate <=> H+ + NADH + 2-Oxobutanoate  (cytosol)
   Genes: (LDHAL6A) or (LDHA) or (LDHB) or (LDHC) or (UEVLD) or (LDHAL6B)

2. 3-Hydroxypropionate Dehydrogenase, EC 1.1.1.59
   NAD+ + 3-Hydroxypropionate <=> H+ + NADH + 3-Oxopropanoate  (cytosol)

3. Acetate Coenzyme A Ligase (AMP-Forming), EC 6.2.1.17
   CoA + ATP + Propionate => Propanoyl Coenzyme A + AMP + Diphosphate  (mitochondrion)
   Genes: (ACSS3) or (ACSS1)
   Note: TDV-mitochondrial version JLR- also acts on propanoate AMF- made reaction to create AMP not ADP and changed EC

4. Propanoyl Coenzyme A:FAD 2, 3-Oxidoreductase, Mitochondrial, EC 1.3.99.3
   Propanoyl Coenzyme A + FAD => FADH2 + Acryloyl Coenzyme A  (mitochondrion)
   Genes: (ACAD8) or (ACAD9) or (ACADM) or (ACADS) or (ACADSB) or (ACAD10) or (ACAD11)

5. Ec:1.2.7.2
   NAD+ + CoA + 2-Oxobutanoate <=> NADH + CO2 + Propanoyl Coenzyme A  (mitochondrion)
   Genes: (DBT) and (DLD) and (BCKDHA) and (BCKDHB)

6. Formation of 2-Methyl-3-Oxo-Valeryl Coa, EC 2.3.1.9
   2 Propanoyl Coenzyme A <=> CoA + 2-Methyl-3-Oxo-Valeryl Coenzyme A  (mitochondrion)
   Genes: ACAT1
   Note: In propionic acidemia, due to block in propionyl-CoA carboxylase reaction, during non-ketotic periods, when propionyl-CoA accumulation still occurs, two molecules of this substrate may condense via the action of a beta-ketothiolase to form 2-methyl-3-oxovaleryl-CoA, resulting ultimately in the excretion of 2-methyl-3-hydroxy-valeric acid and 2-methyl-3-oxovaleric acids in the urine.

7. Formation of 2-Methyl-3-Oxo-Valerate
   H2O + 2-Methyl-3-Oxo-Valeryl Coenzyme A => H+ + CoA + 2-Methyl-3-Oxo-Valerate  (mitochondrion)
   Note: In propionic acidemia, due to block in propionyl-CoA carboxylase reaction, during non-ketotic periods, when propionyl-CoA accumulation still occurs, two molecules of this substrate may condense via the action of a beta-ketothiolase to form 2-methyl-3-oxovaleryl-CoA, resulting ultimately in the excretion of 2-methyl-3-hydroxy-valeric acid and 2-methyl-3-oxovaleric acids in the urine.

8. Acetyl Coenzyme A Synthase (Propionate), EC 6.2.1.16
   ATP + CoA + Propionate => AMP + Diphosphate + Propanoyl Coenzyme A  (cytosol)
   Genes: (ACSS2) or (AACS)

9. 2-Methylcitrate Synthase, EC 2.3.3.5
   H2O + Oxaloacetate + Propanoyl Coenzyme A => H+ + 2-Methylcitrate + CoA  (cytosol)
   Note: NCD new EC is 2.3.3.5 - NCD

10. Acetoacetate Decarboxylation (Irreversible), Mitochondrial, EC 4.1.1.4
   H+ + Acetoacetate => CO2 + Acetone  (mitochondrion)
   Note: TDV (Voet & Voet pg 581) Non-enzymatic decarboxylation; spontaneous reaction added "m" suffix - NCD

11. 3-Hydroxypropanoate:NAD+ Oxidoreductase, EC 1.1.1.59
   NAD+ + 3-Hydroxypropionate => H+ + NADH + 3-Oxopropanoate  (mitochondrion)

12. Methylmalonate-Semialdehyde Dehydrogenase (Malonic Semialdehyde), Mitochondrial, EC 1.2.1.27
   NAD+ + CoA + 3-Oxopropanoate => NADH + CO2 + Acetyl Coenzyme A  (mitochondrion)
   Genes: ALDH6A1
   Note: also EC 1.2.1.18 - NCD

13. Acetate Coenzyme A Ligase (ADP-Forming), EC 6.2.1.13
   ATP + CoA + Propionate => ADP + Orthophosphate + Propanoyl Coenzyme A  (cytosol)
   Genes: ACSS2
   Note: JLR- also acts on propanoate

14. 2-Methylisocitrate Dehydratase, EC 4.2.1.99
   H2O + (Z)-But-2-Ene-1,2,3-Tricarboxylate <=> (2S,3R)-3-Hydroxybutane-1,2,3-Tricarboxylate  (cytosol)

15. Acetoacetyl Coenzyme A:Acetate Coa-Transferase, EC 6.2.1.16
   ATP + CoA + Acetoacetate => AMP + Diphosphate + Acetoacetyl Coenzyme A  (cytosol)
   Genes: AACS
   Note: also EC 2.8.3.8 NCD

16. Formation of 2-Methyl-3-Hydroxy-Valerate
   H+ + NADH + 2-Methyl-3-Oxo-Valerate <=> NAD+ + 2-Methyl-3-Hydroxy-Valerate  (cytosol)
   Note: In propionic acidemia, due to block in propionyl-CoA carboxylase reaction, during non-ketotic periods, when propionyl-CoA accumulation still occurs, two molecules of this substrate may condense via the action of a beta-ketothiolase to form 2-methyl-3-oxovaleryl-CoA, resulting ultimately in the excretion of 2-methyl-3-hydroxy-valeric acid and 2-methyl-3-oxovaleric acids in the urine.

17. 3-Oxopropionyl Coenzyme A:NAD+ Oxidoreductase, EC 1.14.14.1
   2 H+ + NADPH + Malonyl Coenzyme A <=> H2O + NADP+ + 3-Oxopropionyl Coenzyme A  (mitochondrion)

18. HMR 9804, EC 1.1.1.-
   NADP+ + 3-Hydroxypropanoyl Coenzyme A <=> H+ + NADPH + 3-Oxopropionyl Coenzyme A  (mitochondrion)
   Genes: (SDR42E2) or (DHRS2) or (HTATIP2) or (AKR1C4) or (RDH13) or (SDR9C7) or (ADH5) or (MDH1B) or (RDH12) or (CTBP1) or (RDH10) or (AKR1C1) or (SDR16C5) or (HSD11B2) or (AKR1C8) or (HSD11B1L) or (AKR1B15) or (HSD17B11) or (HSD17B14) or (WWOX) or (BDH2) or (AKR1B10) or (RDH14) or (HSD17B8) or (HSD3B7) or (CBR4) or (SDR42E1)

Subsystem: Propanoate metabolism